One subsystem of Lactobacillus aviarius strain UMNLAv5 (Tjmoutinho/Lactobacillus), a genome-scale metabolic model of Ligilactobacillus aviarius: 18 reactions and 5 genes.
The model file names no subsystems; reactions are grouped by the subsystem or pathway that their identifiers have in BiGG, VMH, KEGG or MetaCyc, so a group may be only a fragment of its pathway.

reaction | equation | compartment | EC | gene rule | PMID
Dodecanoyl-[acyl-carrier protein]:malonyl-CoA C-acyltransferase(decarboxylating, oxoacyl- and enoyl-reducing) | NADH + 2 H+ + (2E)-Dodecenoyl-[acp] -> NAD + Dodecanoyl-ACP | cytosol | 1.3.1.9, 2.3.1.86 | 1606__SBML_DOT2SBML_DOT__peg_._1509 | -
dodecanoyl-[acyl-carrier-protein]:malonyl-[acyl-carrier-protein] C-acyltransferase (decarboxylating) | Dodecanoyl-ACP + Malonyl-acyl-carrierprotein- -> CO2 + 3-oxotetradecanoyl-acp + ACP | cytosol | 2.3.1.179, 2.3.1.180, 2.3.1.41 | (1606__SBML_DOT2SBML_DOT__peg_._1519 or 1606__SBML_DOT2SBML_DOT__peg_._975) and 1606__SBML_DOT2SBML_DOT__peg_._1515 | -
[Acyl-carrier-protein] acetyltransferase | CoA + H+ + hexadecanoyl-acp <-> Palmitoyl-CoA + ACP | cytosol | - | 1606__SBML_DOT2SBML_DOT__peg_._1517 | -
Malonyl-CoA:[acyl-carrier-protein] S-malonyltransferase | H+ + Malonyl-CoA + ACP <-> CoA + Malonyl-acyl-carrierprotein- | cytosol | 2.3.1.39, 2.3.1.85, 2.3.1.86 | 1606__SBML_DOT2SBML_DOT__peg_._1517 | -
butyryl-[acyl-carrier protein]:malonyl-[acyl-carrier-protein] C-acyltransferase (decarboxylating) | Butyryl-ACP + Malonyl-acyl-carrierprotein- -> CO2 + 3-Oxohexanoyl-[acp] + ACP | cytosol | 2.3.1.179, 2.3.1.180, 2.3.1.41 | (1606__SBML_DOT2SBML_DOT__peg_._1519 or 1606__SBML_DOT2SBML_DOT__peg_._975) and 1606__SBML_DOT2SBML_DOT__peg_._1515 | -
acetyl-CoA:[acyl-carrier-protein] S-acetyltransferase | Acetyl-CoA + ACP <-> CoA + Acetyl-ACP | cytosol | 2.3.1.179, 2.3.1.180, 2.3.1.38 | (1606__SBML_DOT2SBML_DOT__peg_._1519 or 1606__SBML_DOT2SBML_DOT__peg_._975) and 1606__SBML_DOT2SBML_DOT__peg_._1515 | -
Acyl-[acyl-carrier-protein]:malonyl-[acyl-carrier-protein] C-acyltransferase (decarboxylating) | Malonyl-acyl-carrierprotein- + Acetyl-ACP -> CO2 + Acetoacetyl-ACP + ACP | cytosol | 2.3.1.179, 2.3.1.180, 2.3.1.41 | (1606__SBML_DOT2SBML_DOT__peg_._1519 or 1606__SBML_DOT2SBML_DOT__peg_._975) and 1606__SBML_DOT2SBML_DOT__peg_._1515 | -
hexanoyl-[acyl-carrier protein]:malonyl-[acyl-carrier-protein] C-acyltransferase (decarboxylating) | H+ + Hexanoyl-ACP + Malonyl-acyl-carrierprotein- -> CO2 + 3-oxooctanoyl-acp + ACP | cytosol | 2.3.1.179, 2.3.1.180, 2.3.1.41 | (1606__SBML_DOT2SBML_DOT__peg_._1519 or 1606__SBML_DOT2SBML_DOT__peg_._975) and 1606__SBML_DOT2SBML_DOT__peg_._1515 | -
Decanoyl-[acyl-carrier protein]:malonyl-[acyl-carrier-protein] C-acyltransferase (decarboxylating) | Decanoyl-ACP + Malonyl-acyl-carrierprotein- -> CO2 + 3-oxododecanoyl-acp + ACP | cytosol | 2.3.1.179, 2.3.1.180, 2.3.1.41 | (1606__SBML_DOT2SBML_DOT__peg_._1519 or 1606__SBML_DOT2SBML_DOT__peg_._975) and 1606__SBML_DOT2SBML_DOT__peg_._1515 | -
Tetradecanoyl-[acyl-carrier protein]:malonyl-[acyl-carrier-protein] C-acyltransferase (decarboxylating) | Myristoyl-ACP + Malonyl-acyl-carrierprotein- -> CO2 + 3-oxohexadecanoyl-acp + ACP | cytosol | 2.3.1.179, 2.3.1.180, 2.3.1.41 | (1606__SBML_DOT2SBML_DOT__peg_._1519 or 1606__SBML_DOT2SBML_DOT__peg_._975) and 1606__SBML_DOT2SBML_DOT__peg_._1515 | -
Octanoyl-[acyl-carrier protein]:malonyl-[acyl-carrier-protein] C-acyltransferase (decarboxylating) | Octanoyl-ACP + Malonyl-acyl-carrierprotein- -> CO2 + 3-oxodecanoyl-acp + ACP | cytosol | 2.3.1.179, 2.3.1.180, 2.3.1.41 | (1606__SBML_DOT2SBML_DOT__peg_._1519 or 1606__SBML_DOT2SBML_DOT__peg_._975) and 1606__SBML_DOT2SBML_DOT__peg_._1515 | -
Decanoyl-[acyl-carrier protein]:malonyl-CoA C-acyltransferase(decarboxylating, oxoacyl- and enoyl-reducing) | NADH + 2 H+ + (2E)-Decenoyl-[acp] -> NAD + Decanoyl-ACP | cytosol | 1.3.1.9, 2.3.1.86 | 1606__SBML_DOT2SBML_DOT__peg_._1509 | -
Butyryl-[acyl-carrier protein]:malonyl-CoA C-acyltransferase(decarboxylating, oxoacyl- and enoyl-reducing) | NADH + 2 H+ + But-2-enoyl-[acyl-carrier protein] -> NAD + Butyryl-ACP | cytosol | 1.3.1.9, 2.3.1.86 | 1606__SBML_DOT2SBML_DOT__peg_._1509 | -
rxn07579 | NADH + H+ + (2E)-Octadecenoyl-[acp] <-> NAD + Stearoyl-[acyl-carrier protein] | cytosol | 1.3.1.-, 1.3.1.9 | 1606__SBML_DOT2SBML_DOT__peg_._1509 | -
Octanoyl-[acyl-carrier protein]:malonyl-CoA C-acyltransferase(decarboxylating, oxoacyl- and enoyl-reducing) | NADH + H+ + (2E)-Octenoyl-[acp] -> NAD + Octanoyl-ACP | cytosol | 1.3.1.9, 2.3.1.86 | 1606__SBML_DOT2SBML_DOT__peg_._1509 | -
Hexadecanoyl-[acyl-carrier protein]:malonyl-CoA C-acyltransferase(decarboxylating, oxoacyl- and enoyl-reducing) | NADH + H+ + (2E)-Hexadecenoyl-[acp] -> NAD + hexadecanoyl-acp | cytosol | 1.3.1.9, 2.3.1.86 | 1606__SBML_DOT2SBML_DOT__peg_._1509 | -
Tetradecanoyl-[acyl-carrier protein]:malonyl-CoA C-acyltransferase(decarboxylating, oxoacyl- and enoyl-reducing) | NADH + 2 H+ + (2E)-Tetradecenoyl-[acp] -> NAD + Myristoyl-ACP | cytosol | 1.3.1.9, 2.3.1.86 | 1606__SBML_DOT2SBML_DOT__peg_._1509 | -
Hexanoyl-[acyl-carrier protein]:malonyl-CoA C-acyltransferase(decarboxylating, oxoacyl- and enoyl-reducing) | NADH + H+ + (2E)-Hexenoyl-[acp] -> NAD + Hexanoyl-ACP | cytosol | 1.3.1.9, 2.3.1.86 | 1606__SBML_DOT2SBML_DOT__peg_._1509 | -

Genes: 1606__SBML_DOT2SBML_DOT__peg_._1519, 1606__SBML_DOT2SBML_DOT__peg_._975, 1606__SBML_DOT2SBML_DOT__peg_._1515, 1606__SBML_DOT2SBML_DOT__peg_._1509, 1606__SBML_DOT2SBML_DOT__peg_._1517

Subsystem: Fatty acid biosynthesis